One subsystem of 871571.3 (emmamglass/ProbioticsAndWomensHealth), a genome-scale metabolic model of Mobiluncus mulieris ATCC 35239: 15 reactions and 13 genes.
The model file names no subsystems; reactions are grouped by the subsystem or pathway that their identifiers have in BiGG, VMH, KEGG or MetaCyc, so a group may be only a fragment of its pathway.
Identifiers like bac:BamMC406_5161 are KEGG genes, often of other species, which seem to stand in for this genome's matching genes.

reaction | equation | compartment | EC | gene rule | PMID
rxn05124 | O2 + gamma-L-Glutamylputrescine + H2O → gamma-glutamyl-gamma-butyraldehyde + H2O2 + NH3 | cytosol | 1.4.3.-, 1.4.3.M3 | bac:BamMC406_5161 | -
Urea-1-carboxylate amidohydrolase | Allophanate + H2O + 3 H+ → 2 CO2 + 2 NH3 | cytosol | 3.5.1.54 | ndp:E2C04_14660 | -
Carbamoyl-phosphate:L-ornithine carbamoyltransferase | Ornithine + Carbamoylphosphate → Citrulline + Phosphate + H+ | cytosol | 2.1.3.3 | mcu:HMPREF0573_11902 | -
cis-4-Hydroxy-D-proline:oxygen oxidoreductase (deaminating) | cis-4-Hydroxy-D-proline + O2 → 1-Pyrroline-4-hydroxy-2-carboxylate + H2O2 + H+ | cytosol | 1.4.3.3 | ams:AMIS_39880 | -
L-Ornithine Ammonia-Lyase (Cyclizing; L-Proline-Forming) | Ornithine → L-Proline + NH3 | cytosol | 4.3.1.12 | car:cauri_1343 | -
1-pyrroline-5-carboxylate reductase | NADP + L-Proline ⇌ 1-Pyrroline-5-carboxylate + NADPH + 2 H+ | cytosol | 1.5.1.2 | aka:TKWG_11425 | -
1-pyrroline-5-carboxylate reductase | NAD + L-Proline ⇌ NADH + 2 H+ + 1-Pyrroline-5-carboxylate | cytosol | 1.5.1.2 | aka:TKWG_11425 | -
Proline Racemase | L-Proline → D-Proline | cytosol | 5.1.1.4 | hdi:HDIA_0807 | -
D-Proline:oxygen oxidoreductase (deaminating) | D-Proline + O2 → 1-Pyrroline-2-carboxylate + H2O2 | cytosol | 1.4.3.3 | ams:AMIS_39880 | -
HPROa | trans-4-Hydroxy-L-proline + NAD ⇌ 3-Hydroxy-L-1-pyrroline-5-carboxylate + NADH + 2 H+ | cytosol | 1.5.1.2 | aka:TKWG_11425 | -
L-hydroxyproline dehydrogenase (NADP) | NADP + trans-4-Hydroxy-L-proline ⇌ NADPH + 2 H+ + 3-Hydroxy-L-1-pyrroline-5-carboxylate | cytosol | 1.5.1.2 | aka:TKWG_11425 | -
Acetyl-Coa:Putrescine N-Acetyltransferase | Putrescine + Acetyl-CoA → N-Acetylputrescine + CoA + H+ | cytosol | 2.3.1.57 | kol:Kole_0850 or halj:G9465_20700 | -
L-erythro-4-Hydroxyglutamate:2-oxoglutarate aminotransferase | (2S,4R)-2-amino-4-hydroxypentanedioate + 2-Oxoglutarate ⇌ (2R)-2-hydroxy-4-oxopentanedioate + L-Glutamate | cytosol | 2.6.1.1, 2.6.1.23 | mcu:HMPREF0573_11145 | -
2-N-acetyl-L-ornithine:2-oxoglutarate 5-aminotransferase | N-Acetylornithine + 2-Oxoglutarate ⇌ 2-Acetamido-5-oxopentanoate + L-Glutamate | cytosol | 2.6.1.11 | mcu:HMPREF0573_10024 | -
4-Guanidinobutanamide amidohydrolase | 4-Guanidinobutanamide + H2O → 4-Guanidinobutanoate + NH3 | cytosol | 3.5.1.4 | vei:Veis_0353 or lagg:B0E33_10030 | -

Subsystem: Arginine and proline metabolism